Pathway: Biosynthesis of amino acids - Herbaspirillum seropedicae SmR1
KEGG pathway hse01230
Organism: Herbaspirillum seropedicae SmR1 (Prokaryotes > Bacteria > Betaproteobacteria > Herbaspirillum)
The steps and any description are KEGG's general ones. This genome's genes are matched to them by orthology.
Class: Pathway map

This map presents a modular architecture of the biosynthesis pathways of twenty amino acids, which may be viewed as consisting of the core part and its extensions. The core part is the KEGG module for conversion of three-carbon compounds from glyceraldehyde-3P to pyruvate, together with the pathways around serine and glycine. This KEGG module is the most conserved one in the KEGG MODULE database and is found in almost all the completely sequenced genomes. The extensions are the pathways containing the reaction modules RM001, RM033, RM032, and RM002 for biosynthesis of branched-chain amino acids (left) and basic amino acids (bottom), and the pathways for biosynthesis of histidine and aromatic amino acids (top right). It is interesting to note that the so-called essential amino acids that cannot be synthesized in human and other organisms generally appear in these extensions. Furthermore, the bottom extension of basic amino acids appears to be most divergent containing multiple pathways for lysine biosynthesis and multiple gene sets for arginine biosynthesis.

Valine/isoleucine biosynthesis, pyruvate => valine / 2-oxobutanoate => isoleucine (module M00019, complete in this genome)
1) Pyruvate => (S)-2-Acetolactate. (S)-2-Acetolactate + CO2 <=> 2 Pyruvate (R00226, EC 2.2.1.6). Catalysed by acetolactate synthase I/II/III large subunit: ilvI (Hsero_1735), Hsero_3951; acetolactate synthase I/III small subunit: ilvH (Hsero_1736).
2) (S)-2-Acetolactate <=> 3-Hydroxy-3-methyl-2-oxobutanoic acid (R05071, EC 1.1.1.86). Catalysed by ketol-acid reductoisomerase: ilvC (Hsero_1737), ilvC (Hsero_3806).
3) 3-Hydroxy-3-methyl-2-oxobutanoic acid => (R)-2,3-Dihydroxy-3-methylbutanoate. (R)-2,3-Dihydroxy-3-methylbutanoate + NADP+ <=> 3-Hydroxy-3-methyl-2-oxobutanoic acid + NADPH + H+ (R04440, EC 1.1.1.86). Catalysed by ketol-acid reductoisomerase: ilvC.
Alternative to steps 2-3: (S)-2-Acetolactate => (R)-2,3-Dihydroxy-3-methylbutanoate. (R)-2,3-Dihydroxy-3-methylbutanoate + NADP+ <=> (S)-2-Acetolactate + NADPH + H+ (R04439, EC 1.1.1.86). Catalysed by ketol-acid reductoisomerase: ilvC.
4) (R)-2,3-Dihydroxy-3-methylbutanoate => 3-Methyl-2-oxobutanoic acid. (R)-2,3-Dihydroxy-3-methylbutanoate <=> 3-Methyl-2-oxobutanoic acid + H2O (R04441, EC 4.2.1.9). Catalysed by dihydroxy-acid dehydratase: Hsero_0532.
5) 3-Methyl-2-oxobutanoic acid <=> L-Valine. L-Valine + 2-Oxoglutarate <=> 3-Methyl-2-oxobutanoic acid + L-Glutamate (R01214, EC 2.6.1.42). Catalysed by branched-chain amino acid aminotransferase: ilvE (Hsero_0667).
6) New starting compound: 2-Oxobutanoate => (S)-2-Aceto-2-hydroxybutanoate. Pyruvate + 2-Oxobutanoate <=> (S)-2-Aceto-2-hydroxybutanoate + CO2 (R08648, EC 2.2.1.6). Catalysed by acetolactate synthase I/II/III large subunit: ilvI, Hsero_3951; acetolactate synthase I/III small subunit: ilvH.
7) (S)-2-Aceto-2-hydroxybutanoate <=> (R)-3-Hydroxy-3-methyl-2-oxopentanoate (R05069, EC 1.1.1.86). Catalysed by ketol-acid reductoisomerase: ilvC.
8) (R)-3-Hydroxy-3-methyl-2-oxopentanoate => (R)-2,3-Dihydroxy-3-methylpentanoate. (R)-2,3-Dihydroxy-3-methylpentanoate + NADP+ <=> (R)-3-Hydroxy-3-methyl-2-oxopentanoate + NADPH + H+ (R05068, EC 1.1.1.86). Catalysed by ketol-acid reductoisomerase: ilvC.
9) (R)-2,3-Dihydroxy-3-methylpentanoate => (S)-3-Methyl-2-oxopentanoic acid. (R)-2,3-Dihydroxy-3-methylpentanoate <=> (S)-3-Methyl-2-oxopentanoic acid + H2O (R05070, EC 4.2.1.9). Catalysed by dihydroxy-acid dehydratase: Hsero_0532.
10) (S)-3-Methyl-2-oxopentanoic acid <=> L-Isoleucine. L-Isoleucine + 2-Oxoglutarate <=> (S)-3-Methyl-2-oxopentanoic acid + L-Glutamate (R02199, EC 2.6.1.42). Catalysed by branched-chain amino acid aminotransferase: ilvE.

Lysine biosynthesis, succinyl-DAP pathway, aspartate => lysine (module M00016, complete in this genome)
1) L-Aspartate => 4-Phospho-L-aspartate. ATP + L-Aspartate <=> ADP + 4-Phospho-L-aspartate (R00480, EC 2.7.2.4). Catalysed by aspartate kinase: lysC (Hsero_2141).
2) 4-Phospho-L-aspartate => L-Aspartate 4-semialdehyde. L-Aspartate 4-semialdehyde + Orthophosphate + NADP+ <=> 4-Phospho-L-aspartate + NADPH + H+ (R02291, EC 1.2.1.11). Catalysed by aspartate-semialdehyde dehydrogenase: asd (Hsero_3296).
3) L-Aspartate 4-semialdehyde => (2S,4S)-4-Hydroxy-2,3,4,5-tetrahydrodipicolinate. L-Aspartate 4-semialdehyde + Pyruvate <=> (2S,4S)-4-Hydroxy-2,3,4,5-tetrahydrodipicolinate + H2O (R10147, EC 4.3.3.7). Catalysed by 4-hydroxy-tetrahydrodipicolinate synthase: dapA (Hsero_1284), dapA (Hsero_3276).
4) (2S,4S)-4-Hydroxy-2,3,4,5-tetrahydrodipicolinate => 2,3,4,5-Tetrahydrodipicolinate. 2,3,4,5-Tetrahydrodipicolinate + NAD+ + H2O <=> (2S,4S)-4-Hydroxy-2,3,4,5-tetrahydrodipicolinate + NADH + H+ (R04198, EC 1.17.1.8). Catalysed by 4-hydroxy-tetrahydrodipicolinate reductase: dapB (Hsero_0606). Alternatively: 2,3,4,5-Tetrahydrodipicolinate + NADP+ + H2O <=> (2S,4S)-4-Hydroxy-2,3,4,5-tetrahydrodipicolinate + NADPH + H+ (R04199, EC 1.17.1.8). Catalysed by 4-hydroxy-tetrahydrodipicolinate reductase: dapB.
5) 2,3,4,5-Tetrahydrodipicolinate => N-Succinyl-2-L-amino-6-oxoheptanedioate. Succinyl-CoA + 2,3,4,5-Tetrahydrodipicolinate + H2O <=> CoA + N-Succinyl-2-L-amino-6-oxoheptanedioate (R04365, EC 2.3.1.117). Catalysed by 2,3,4,5-tetrahydropyridine-2,6-dicarboxylate N-succinyltransferase: dapD (Hsero_2162).
6) N-Succinyl-2-L-amino-6-oxoheptanedioate => N-Succinyl-LL-2,6-diaminoheptanedioate. N-Succinyl-LL-2,6-diaminoheptanedioate + 2-Oxoglutarate <=> N-Succinyl-2-L-amino-6-oxoheptanedioate + L-Glutamate (R04475, EC 2.6.1.17). Catalysed by acetylornithine/N-succinyldiaminopimelate aminotransferase: argM (Hsero_3327); N-succinyldiaminopimelate aminotransferase: dapC (Hsero_2163).
7) N-Succinyl-LL-2,6-diaminoheptanedioate => LL-2,6-Diaminoheptanedioate. N-Succinyl-LL-2,6-diaminoheptanedioate + H2O <=> Succinate + LL-2,6-Diaminoheptanedioate (R02734, EC 3.5.1.18). Catalysed by succinyl-diaminopimelate desuccinylase: dapE (Hsero_2160), Hsero_4742.
8) LL-2,6-Diaminoheptanedioate <=> meso-2,6-Diaminoheptanedioate (R02735, EC 5.1.1.7). Catalysed by diaminopimelate epimerase: dapF (Hsero_4293).
9) meso-2,6-Diaminoheptanedioate => L-Lysine. meso-2,6-Diaminoheptanedioate <=> L-Lysine + CO2 (R00451, EC 4.1.1.20). Catalysed by diaminopimelate decarboxylase: lysA (Hsero_0191), lysA (Hsero_2728).

Shikimate pathway, phosphoenolpyruvate + erythrose-4P => chorismate (module M00022, complete in this genome)
1) Phosphoenolpyruvate + D-Erythrose 4-phosphate => 2-Dehydro-3-deoxy-D-arabino-heptonate 7-phosphate. Phosphoenolpyruvate + D-Erythrose 4-phosphate + H2O <=> 2-Dehydro-3-deoxy-D-arabino-heptonate 7-phosphate + Orthophosphate (R01826, EC 2.5.1.54). Catalysed by 3-deoxy-7-phosphoheptulonate synthase: aroG (Hsero_1424).
2) 2-Dehydro-3-deoxy-D-arabino-heptonate 7-phosphate => 3-Dehydroquinate. 2-Dehydro-3-deoxy-D-arabino-heptonate 7-phosphate <=> 3-Dehydroquinate + Orthophosphate (R03083, EC 4.2.3.4). Catalysed by shikimate kinase / 3-dehydroquinate synthase: aroBK (Hsero_4184).
3) 3-Dehydroquinate => 3-Dehydroshikimate. 3-Dehydroquinate <=> 3-Dehydroshikimate + H2O (R03084, EC 4.2.1.10). Catalysed by 3-dehydroquinate dehydratase II: aroQ (Hsero_0390).
4) 3-Dehydroshikimate => Shikimate. Shikimate + NADP+ <=> 3-Dehydroshikimate + NADPH + H+ (R02413, EC 1.1.1.25). Catalysed by shikimate dehydrogenase: aroE (Hsero_0401).
5) Shikimate => Shikimate 3-phosphate. ATP + Shikimate <=> ADP + Shikimate 3-phosphate (R02412, EC 2.7.1.71). Catalysed by shikimate kinase / 3-dehydroquinate synthase: aroBK.
6) Shikimate 3-phosphate => 5-O-(1-Carboxyvinyl)-3-phosphoshikimate. Phosphoenolpyruvate + Shikimate 3-phosphate <=> Orthophosphate + 5-O-(1-Carboxyvinyl)-3-phosphoshikimate (R03460, EC 2.5.1.19). Catalysed by 3-phosphoshikimate 1-carboxyvinyltransferase: aroA (Hsero_3691).
7) 5-O-(1-Carboxyvinyl)-3-phosphoshikimate => Chorismate. 5-O-(1-Carboxyvinyl)-3-phosphoshikimate <=> Chorismate + Orthophosphate (R01714, EC 4.2.3.5). Catalysed by chorismate synthase: aroC (Hsero_3301).

Histidine biosynthesis, PRPP => histidine (module M00026, complete in this genome)
1) 5-Phospho-alpha-D-ribose 1-diphosphate => 1-(5-Phospho-D-ribosyl)-ATP. 1-(5-Phospho-D-ribosyl)-ATP + Diphosphate <=> ATP + 5-Phospho-alpha-D-ribose 1-diphosphate (R01071, EC 2.4.2.17). Catalysed by ATP phosphoribosyltransferase: hisG (Hsero_4070); ATP phosphoribosyltransferase regulatory subunit: hisZ (Hsero_2944).
2) 1-(5-Phospho-D-ribosyl)-ATP => Phosphoribosyl-AMP. 1-(5-Phospho-D-ribosyl)-ATP + H2O <=> Phosphoribosyl-AMP + Diphosphate (R04035, EC 3.6.1.31). Catalysed by phosphoribosyl-ATP pyrophosphohydrolase: hisE (Hsero_4061).
3) Phosphoribosyl-AMP => 5-(5-Phospho-D-ribosylaminoformimino)-1-(5-phosphoribosyl)-imidazole-4-carboxamide. Phosphoribosyl-AMP + H2O <=> 5-(5-Phospho-D-ribosylaminoformimino)-1-(5-phosphoribosyl)-imidazole-4-carboxamide (R04037, EC 3.5.4.19). Catalysed by phosphoribosyl-AMP cyclohydrolase: hisI (Hsero_4062).
4) 5-(5-Phospho-D-ribosylaminoformimino)-1-(5-phosphoribosyl)-imidazole-4-carboxamide <=> N-(5'-Phospho-D-1'-ribulosylformimino)-5-amino-1-(5''-phospho-D-ribosyl)-4-imidazolecarboxamide (R04640, EC 5.3.1.16). Catalysed by phosphoribosylformimino-5-aminoimidazole carboxamide ribotide isomerase: hisA (Hsero_4064).
5) N-(5'-Phospho-D-1'-ribulosylformimino)-5-amino-1-(5''-phospho-D-ribosyl)-4-imidazolecarboxamide => D-erythro-1-(Imidazol-4-yl)glycerol 3-phosphate. N-(5'-Phospho-D-1'-ribulosylformimino)-5-amino-1-(5''-phospho-D-ribosyl)-4-imidazolecarboxamide + L-Glutamine <=> D-erythro-1-(Imidazol-4-yl)glycerol 3-phosphate + 1-(5'-Phosphoribosyl)-5-amino-4-imidazolecarboxamide + L-Glutamate (R04558, EC 4.3.2.10). Catalysed by imidazole glycerol-phosphate synthase subunit HisF: hisF (Hsero_4063), hisF (Hsero_4204); imidazole glycerol-phosphate synthase subunit HisH: hisH (Hsero_4065), hisH (Hsero_4203).
6) D-erythro-1-(Imidazol-4-yl)glycerol 3-phosphate => 3-(Imidazol-4-yl)-2-oxopropyl phosphate. D-erythro-1-(Imidazol-4-yl)glycerol 3-phosphate <=> 3-(Imidazol-4-yl)-2-oxopropyl phosphate + H2O (R03457, EC 4.2.1.19). Catalysed by imidazoleglycerol-phosphate dehydratase: hisB (Hsero_4066).
7) 3-(Imidazol-4-yl)-2-oxopropyl phosphate => L-Histidinol phosphate. L-Histidinol phosphate + 2-Oxoglutarate <=> 3-(Imidazol-4-yl)-2-oxopropyl phosphate + L-Glutamate (R03243, EC 2.6.1.9). Catalysed by histidinol-phosphate aminotransferase: hisC (Hsero_4067), hisC (Hsero_4701).
8) L-Histidinol phosphate => L-Histidinol. Reaction R03013. No gene is listed for this step.
9) L-Histidinol => L-Histidinal. L-Histidinol + NAD+ <=> L-Histidinal + NADH + H+ (R03012, EC 1.1.1.23). Catalysed by histidinol dehydrogenase: hisD (Hsero_4069).
10) L-Histidinal => L-Histidine. L-Histidinal + H2O + NAD+ <=> L-Histidine + NADH + H+ (R01163, EC 1.1.1.23). Catalysed by histidinol dehydrogenase: hisD.

Tryptophan biosynthesis, chorismate => tryptophan (module M00023, complete in this genome)
1) Chorismate => Anthranilate. Chorismate + Ammonia <=> Anthranilate + Pyruvate + H2O (R00985, EC 4.1.3.27). Catalysed by anthranilate synthase component I: trpE (Hsero_3893); anthranilate synthase component II: trpG (Hsero_3894). Alternatively: Chorismate + L-Glutamine <=> Anthranilate + Pyruvate + L-Glutamate (R00986, EC 4.1.3.27). Catalysed by anthranilate synthase component I: trpE; anthranilate synthase component II: trpG.
2) Anthranilate => N-(5-Phospho-D-ribosyl)anthranilate. N-(5-Phospho-D-ribosyl)anthranilate + Diphosphate <=> Anthranilate + 5-Phospho-alpha-D-ribose 1-diphosphate (R01073, EC 2.4.2.18). Catalysed by anthranilate phosphoribosyltransferase: trpD (Hsero_3895).
3) N-(5-Phospho-D-ribosyl)anthranilate <=> 1-(2-Carboxyphenylamino)-1-deoxy-D-ribulose 5-phosphate (R03509, EC 5.3.1.24). Catalysed by phosphoribosylanthranilate isomerase: trpF (Hsero_3293).
4) 1-(2-Carboxyphenylamino)-1-deoxy-D-ribulose 5-phosphate => Indoleglycerol phosphate. 1-(2-Carboxyphenylamino)-1-deoxy-D-ribulose 5-phosphate <=> Indoleglycerol phosphate + CO2 + H2O (R03508, EC 4.1.1.48). Catalysed by indole-3-glycerol phosphate synthase: trpC (Hsero_3896).
5) Indoleglycerol phosphate => L-Tryptophan. L-Serine + Indoleglycerol phosphate <=> L-Tryptophan + D-Glyceraldehyde 3-phosphate + H2O (R02722, EC 4.2.1.20). Catalysed by tryptophan synthase alpha chain: trpA (Hsero_3291); tryptophan synthase beta chain: trpB (Hsero_3292).

Ornithine biosynthesis, glutamate => ornithine (module M00028, complete in this genome)
1) L-Glutamate => N-Acetyl-L-glutamate. Acetyl-CoA + L-Glutamate <=> CoA + N-Acetyl-L-glutamate (R00259, EC 2.3.1.1). Catalysed by glutamate N-acetyltransferase / amino-acid N-acetyltransferase: argJ (Hsero_0349); amino-acid N-acetyltransferase: argA (Hsero_3459).
2) N-Acetyl-L-glutamate => N-Acetyl-L-glutamate 5-phosphate. ATP + N-Acetyl-L-glutamate <=> ADP + N-Acetyl-L-glutamate 5-phosphate (R02649, EC 2.7.2.8). Catalysed by acetylglutamate kinase: argB (Hsero_4301).
3) N-Acetyl-L-glutamate 5-phosphate => N-Acetyl-L-glutamate 5-semialdehyde. N-Acetyl-L-glutamate 5-semialdehyde + Orthophosphate + NADP+ <=> N-Acetyl-L-glutamate 5-phosphate + NADPH + H+ (R03443, EC 1.2.1.38). Catalysed by N-acetyl-gamma-glutamyl-phosphate reductase: argC (Hsero_2792), argC (Hsero_3848).
4) N-Acetyl-L-glutamate 5-semialdehyde => N-Acetylornithine. N-Acetylornithine + 2-Oxoglutarate <=> N-Acetyl-L-glutamate 5-semialdehyde + L-Glutamate (R02283, EC 2.6.1.11). Catalysed by acetylornithine/N-succinyldiaminopimelate aminotransferase: argM.
5) N-Acetylornithine => L-Ornithine. N-Acetylornithine + H2O <=> Acetate + L-Ornithine (R00669, EC 3.5.1.16). Catalysed by acetylornithine deacetylase: Hsero_2776, argE (Hsero_3212). Alternatively: N-Acetylornithine + L-Glutamate <=> L-Ornithine + N-Acetyl-L-glutamate (R02282, EC 2.3.1.35). Catalysed by glutamate N-acetyltransferase / amino-acid N-acetyltransferase: argJ.

Glycolysis, core module involving three-carbon compounds (module M00002, complete in this genome)
1) Glycerone phosphate <=> D-Glyceraldehyde 3-phosphate. D-Glyceraldehyde 3-phosphate <=> Glycerone phosphate (R01015, EC 5.3.1.1). Catalysed by triosephosphate isomerase (TIM): tpiA (Hsero_1765).
2) D-Glyceraldehyde 3-phosphate <=> 3-Phospho-D-glyceroyl phosphate. D-Glyceraldehyde 3-phosphate + Orthophosphate + NAD+ <=> 3-Phospho-D-glyceroyl phosphate + NADH + H+ (R01061, EC 1.2.1.12). Catalysed by glyceraldehyde 3-phosphate dehydrogenase (phosphorylating): gapA (Hsero_1417).
3) 3-Phospho-D-glyceroyl phosphate <=> 3-Phospho-D-glycerate. ATP + 3-Phospho-D-glycerate <=> ADP + 3-Phospho-D-glyceroyl phosphate (R01512, EC 2.7.2.3). Catalysed by phosphoglycerate kinase: pgk (Hsero_0670).
4) 3-Phospho-D-glycerate <=> 2-Phospho-D-glycerate. 2-Phospho-D-glycerate <=> 3-Phospho-D-glycerate (R01518, EC 5.4.2.11). Catalysed by 2,3-bisphosphoglycerate-dependent phosphoglycerate mutase: gpmA (Hsero_0163); 2,3-bisphosphoglycerate-dependent phosphoglycerate mutase: gpmB (Hsero_0410).
5) 2-Phospho-D-glycerate <=> Phosphoenolpyruvate. 2-Phospho-D-glycerate <=> Phosphoenolpyruvate + H2O (R00658, EC 4.2.1.11). Catalysed by enolase 1/2/3: eno (Hsero_2770).
6) Phosphoenolpyruvate => Pyruvate. ATP + Pyruvate <=> ADP + Phosphoenolpyruvate (R00200, EC 2.7.1.40). Catalysed by pyruvate kinase: pykA (Hsero_0671).

Threonine biosynthesis, aspartate => homoserine => threonine (module M00018, complete in this genome)
1) L-Aspartate => 4-Phospho-L-aspartate. Reaction R00480 (lysC), as in step 1 of module M00016.
2) 4-Phospho-L-aspartate => L-Aspartate 4-semialdehyde. Reaction R02291 (asd), as in step 2 of module M00016.
3) L-Aspartate 4-semialdehyde => L-Homoserine. L-Homoserine + NAD+ <=> L-Aspartate 4-semialdehyde + NADH + H+ (R01773, EC 1.1.1.3). Catalysed by homoserine dehydrogenase: thrA (Hsero_2094). Alternatively: L-Homoserine + NADP+ <=> L-Aspartate 4-semialdehyde + NADPH + H+ (R01775, EC 1.1.1.3). Catalysed by homoserine dehydrogenase: thrA.
4) L-Homoserine => O-Phospho-L-homoserine. ATP + L-Homoserine <=> ADP + O-Phospho-L-homoserine (R01771, EC 2.7.1.39). Catalysed by homoserine kinase type II: thrB (Hsero_0450).
5) O-Phospho-L-homoserine => L-Threonine. O-Phospho-L-homoserine + H2O <=> L-Threonine + Orthophosphate (R01466, EC 4.2.3.1). Catalysed by threonine synthase: thrC (Hsero_2096).

Pentose phosphate pathway, non-oxidative phase, fructose-6P => ribose-5P (module M00007, complete in this genome)
1) D-Fructose 6-phosphate + D-Glyceraldehyde 3-phosphate <=> D-Erythrose 4-phosphate + D-Xylulose 5-phosphate (R01067, EC 2.2.1.1). Catalysed by transketolase: tktA1 (Hsero_0303), tktA2 (Hsero_0304), tktA (Hsero_0506), tktC (Hsero_1105), tktB (Hsero_1106), tktA (Hsero_1415).
2) D-Erythrose 4-phosphate + D-Fructose 6-phosphate <=> Sedoheptulose 7-phosphate + D-Glyceraldehyde 3-phosphate. Sedoheptulose 7-phosphate + D-Glyceraldehyde 3-phosphate <=> D-Erythrose 4-phosphate + D-Fructose 6-phosphate (R08575, EC 2.2.1.2). Catalysed by transaldolase: talB (Hsero_1096).
3) Sedoheptulose 7-phosphate + D-Glyceraldehyde 3-phosphate <=> D-Ribose 5-phosphate + D-Xylulose 5-phosphate (R01641, EC 2.2.1.1). Catalysed by transketolase: tktA1, tktA2, tktA, tktC, tktB.
4) D-Xylulose 5-phosphate <=> D-Ribulose 5-phosphate. D-Ribulose 5-phosphate <=> D-Xylulose 5-phosphate (R01529, EC 5.1.3.1). Catalysed by ribulose-phosphate 3-epimerase: rpe (Hsero_3890).
5) D-Ribulose 5-phosphate <=> D-Ribose 5-phosphate. D-Ribose 5-phosphate <=> D-Ribulose 5-phosphate (R01056, EC 5.3.1.6). Catalysed by ribose 5-phosphate isomerase A: rpiA (Hsero_3462).

Serine biosynthesis, glycerate-3P => serine (module M00020, complete in this genome)
1) 3-Phospho-D-glycerate <=> 3-Phosphonooxypyruvate. 3-Phospho-D-glycerate + NAD+ <=> 3-Phosphonooxypyruvate + NADH + H+ (R01513, EC 1.1.1.95). Catalysed by D-3-phosphoglycerate dehydrogenase / 2-oxoglutarate reductase: serA (Hsero_4313), serA (Hsero_4453).
2) 3-Phosphonooxypyruvate <=> O-Phospho-L-serine. O-Phospho-L-serine + 2-Oxoglutarate <=> 3-Phosphonooxypyruvate + L-Glutamate (R04173, EC 2.6.1.52). Catalysed by phosphoserine aminotransferase: serC (Hsero_3694).
3) O-Phospho-L-serine => L-Serine. O-Phospho-L-serine + H2O <=> L-Serine + Orthophosphate (R00582, EC 3.1.3.3). Catalysed by phosphoserine phosphatase: serB (Hsero_3024).

Phenylalanine biosynthesis, chorismate => phenylpyruvate => phenylalanine (module M00024, complete in this genome)
1) Chorismate <=> Prephenate (R01715, EC 5.4.99.5). Catalysed by chorismate mutase: pheA (Hsero_0433); chorismate mutase / prephenate dehydratase: Hsero_3693.
2) Prephenate => Phenylpyruvate. Prephenate <=> Phenylpyruvate + H2O + CO2 (R01373, EC 4.2.1.51, 4.2.1.91). Catalysed by cyclohexadienyl dehydratase: pheC (Hsero_4358); chorismate mutase / prephenate dehydratase: Hsero_3693.
3) Phenylpyruvate => L-Phenylalanine. L-Phenylalanine + 2-Oxoglutarate <=> Phenylpyruvate + L-Glutamate (R00694, EC 2.6.1.57, 2.6.1.9). Catalysed by histidinol-phosphate aminotransferase: hisC; aromatic-amino-acid transaminase: tyrB (Hsero_3157), tyrB (Hsero_4404).

Tyrosine biosynthesis, chorismate => HPP => tyrosine (module M00025, complete in this genome)
1) Chorismate => Prephenate. Reaction R01715 (pheA, Hsero_3693), as in step 1 of module M00024.
2) Prephenate => 3-(4-Hydroxyphenyl)pyruvate. Prephenate + NAD+ <=> 3-(4-Hydroxyphenyl)pyruvate + CO2 + NADH + H+ (R01728, EC 1.3.1.12). Catalysed by prephenate dehydrogenase: tyrA (Hsero_3692).
3) 3-(4-Hydroxyphenyl)pyruvate => L-Tyrosine. L-Tyrosine + 2-Oxoglutarate <=> 3-(4-Hydroxyphenyl)pyruvate + L-Glutamate (R00734, EC 2.6.1.57, 2.6.1.9). Catalysed by histidinol-phosphate aminotransferase: hisC; aromatic-amino-acid transaminase: tyrB.

Citrate cycle, first carbon oxidation, oxaloacetate => 2-oxoglutarate (module M00010, complete in this genome)
1) Oxaloacetate + Acetyl-CoA => Citrate. Citrate + CoA <=> Acetyl-CoA + H2O + Oxaloacetate (R00351, EC 2.3.3.1, 2.3.3.5). Catalysed by citrate synthase: prpC (Hsero_1269), gltA (Hsero_2970); 2-methylcitrate synthase: prpC (Hsero_3119).
2) Citrate => Isocitrate. Citrate <=> cis-Aconitate + H2O (R01325, EC 4.2.1.3). Catalysed by aconitate hydratase: acnA (Hsero_2979). Then: Isocitrate <=> cis-Aconitate + H2O (R01900, EC 4.2.1.3). Catalysed by aconitate hydratase: acnA. Alternatively: Citrate <=> Isocitrate (R01324, EC 4.2.1.3). Catalysed by aconitate hydratase: acnA.
3) Isocitrate => 2-Oxoglutarate. Isocitrate + NADP+ <=> Oxalosuccinate + NADPH + H+ (R01899, EC 1.1.1.42). Catalysed by isocitrate dehydrogenase: icd (Hsero_1396), icd (Hsero_2515). Then: Oxalosuccinate <=> 2-Oxoglutarate + CO2 (R00268, EC 1.1.1.42). Catalysed by isocitrate dehydrogenase: icd. Alternatively: Isocitrate + NADP+ <=> 2-Oxoglutarate + CO2 + NADPH + H+ (R00267, EC 1.1.1.42). Catalysed by isocitrate dehydrogenase: icd.

Proline biosynthesis, glutamate => proline (module M00015, complete in this genome)
1) L-Glutamate => L-Glutamyl 5-phosphate. ATP + L-Glutamate <=> ADP + L-Glutamyl 5-phosphate (R00239, EC 2.7.2.11). Catalysed by glutamate 5-kinase: proB (Hsero_0367).
2) L-Glutamyl 5-phosphate => L-Glutamate 5-semialdehyde. L-Glutamate 5-semialdehyde + Orthophosphate + NADP+ <=> L-Glutamyl 5-phosphate + NADPH + H+ (R03313, EC 1.2.1.41). Catalysed by glutamate-5-semialdehyde dehydrogenase: proA (Hsero_0592).
3) L-Glutamate 5-semialdehyde => (S)-1-Pyrroline-5-carboxylate. L-Glutamate 5-semialdehyde <=> (S)-1-Pyrroline-5-carboxylate + H2O (R03314). Non-enzymatic.
4) (S)-1-Pyrroline-5-carboxylate => L-Proline. L-Proline + NADP+ <=> (S)-1-Pyrroline-5-carboxylate + NADPH + H+ (R01251, EC 1.5.1.2). Catalysed by pyrroline-5-carboxylate reductase: proC (Hsero_3802).

Arginine biosynthesis, ornithine => arginine (module M00844, complete in this genome)
1) Carbamoyl phosphate + L-Ornithine => L-Citrulline. Carbamoyl phosphate + L-Ornithine <=> Orthophosphate + L-Citrulline (R01398, EC 2.1.3.3). Catalysed by ornithine carbamoyltransferase: argF (Hsero_1429).
2) L-Citrulline + L-Aspartate => N-(L-Arginino)succinate. ATP + L-Citrulline + L-Aspartate <=> AMP + Diphosphate + N-(L-Arginino)succinate (R01954, EC 6.3.4.5). Catalysed by argininosuccinate synthase: argG (Hsero_1428).
3) N-(L-Arginino)succinate => L-Arginine + Fumarate. N-(L-Arginino)succinate <=> Fumarate + L-Arginine (R01086, EC 4.3.2.1). Catalysed by argininosuccinate lyase: argH (Hsero_2929).

Methionine biosynthesis, aspartate => homoserine => methionine (module M00017, partly present)
1) L-Aspartate => 4-Phospho-L-aspartate. Reaction R00480 (lysC), as in step 1 of module M00016.
2) 4-Phospho-L-aspartate => L-Aspartate 4-semialdehyde. Reaction R02291 (asd), as in step 2 of module M00016.
3) L-Aspartate 4-semialdehyde => L-Homoserine. Reaction R01773 (thrA), as in step 3 of module M00018. Alternatively: Reaction R01775 (thrA), as in step 3 of module M00018.
4) L-Homoserine => O-Succinyl-L-homoserine. Succinyl-CoA + L-Homoserine <=> CoA + O-Succinyl-L-homoserine (R01777, EC 2.3.1.46). Catalysed by homoserine O-acetyltransferase/O-succinyltransferase: metX (Hsero_0091), metX (Hsero_1069).
5) O-Succinyl-L-homoserine => L-Cystathionine. Reaction R03260. No gene is listed for this step.
6) From the product of step 3: L-Homoserine => O-Phospho-L-homoserine. Reaction R01771 (thrB), as in step 4 of module M00018.
7) O-Phospho-L-homoserine => L-Cystathionine. Reaction R13363. No gene is listed for this step.
8) L-Cystathionine => L-Homocysteine. L-Cystathionine + H2O <=> L-Homocysteine + Ammonia + Pyruvate (R01286, EC 4.4.1.13). Catalysed by cysteine-S-conjugate beta-lyase: metC (Hsero_2990).
9) L-Homocysteine => L-Methionine. 5-Methyltetrahydrofolate + L-Homocysteine <=> Tetrahydrofolate + L-Methionine (R00946, EC 2.1.1.13). Catalysed by 5-methyltetrahydrofolate--homocysteine methyltransferase: metH (Hsero_4349). Alternatively: 5-Methyltetrahydropteroyltri-L-glutamate + L-Homocysteine <=> Tetrahydropteroyltri-L-glutamate + L-Methionine (R04405, EC 2.1.1.14). Catalysed by 5-methyltetrahydropteroyltriglutamate--homocysteine methyltransferase: metE (Hsero_0560).

Isoleucine biosynthesis, pyruvate => 2-oxobutanoate (module M00535, partly present)
1) Pyruvate => (R)-2-Methylmalate. Reaction R07399. No gene is listed for this step.
2) (R)-2-Methylmalate => 2-Methylmaleate. (R)-2-Methylmalate <=> 2-Methylmaleate + H2O (R03896, EC 4.2.1.35). Catalysed by 3-isopropylmalate/(R)-2-methylmalate dehydratase large subunit: leuC (Hsero_3299); 3-isopropylmalate/(R)-2-methylmalate dehydratase small subunit: leuD (Hsero_3298).
3) 2-Methylmaleate => D-erythro-3-Methylmalate. 2-Methylmaleate + H2O <=> D-erythro-3-Methylmalate (R03898, EC 4.2.1.35). Catalysed by 3-isopropylmalate/(R)-2-methylmalate dehydratase large subunit: leuC; 3-isopropylmalate/(R)-2-methylmalate dehydratase small subunit: leuD.
4) D-erythro-3-Methylmalate => 2-Oxobutanoate. 2-Oxobutanoate + CO2 + NADH + H+ <=> D-erythro-3-Methylmalate + NAD+ (R00994, EC 1.1.1.85). Catalysed by 3-isopropylmalate dehydrogenase: leuB (Hsero_3297).

Further reactions
N-Acetyl-L-citrulline => L-Citrulline. N-Acetyl-L-citrulline + H2O <=> Acetate + L-Citrulline (R09107, EC 3.5.1.16). Catalysed by acetylornithine deacetylase: Hsero_2776, argE.
L-Threonine => 2-Oxobutanoate. L-Threonine <=> 2-Oxobutanoate + Ammonia (R00996, EC 4.3.1.19). Catalysed by threonine dehydratase: tdcB (Hsero_0052), ilvA (Hsero_1809), ilvA (Hsero_3908).
L-Methionine => S-Adenosyl-L-methionine. Orthophosphate + Diphosphate + S-Adenosyl-L-methionine <=> ATP + L-Methionine + H2O (R00177, EC 2.5.1.6). Catalysed by S-adenosylmethionine synthetase: metK (Hsero_4290).
S-Adenosyl-L-homocysteine => S-Ribosyl-L-homocysteine. S-Adenosyl-L-homocysteine + H2O <=> S-Ribosyl-L-homocysteine + Adenine (R00194, EC 3.2.2.9). Catalysed by adenosylhomocysteine nucleosidase: Hsero_4350.
L-Arginine => L-Ornithine + Urea. L-Arginine + H2O <=> L-Ornithine + Urea (R00551, EC 3.5.3.1). Catalysed by arginase: speB (Hsero_0062).
D-Fructose 1,6-bisphosphate <=> D-Glyceraldehyde 3-phosphate. D-Fructose 1,6-bisphosphate <=> Glycerone phosphate + D-Glyceraldehyde 3-phosphate (R01068, EC 4.1.2.13). Catalysed by fructose-bisphosphate aldolase, class II: fbaA (Hsero_0672).
Prephenate => L-Arogenate. Oxaloacetate + L-Arogenate <=> L-Aspartate + Prephenate (R01731, EC 2.6.1.57). Catalysed by aromatic-amino-acid transaminase: tyrB.
L-Arogenate => L-Phenylalanine. L-Arogenate <=> L-Phenylalanine + H2O + CO2 (R00691, EC 4.2.1.51, 4.2.1.91). Catalysed by cyclohexadienyl dehydratase: pheC; chorismate mutase / prephenate dehydratase: Hsero_3693.
L-Serine => O-Acetyl-L-serine. L-Serine + Acetyl-CoA <=> O-Acetyl-L-serine + CoA (R00586, EC 2.3.1.30). Catalysed by serine O-acetyltransferase: cysE (Hsero_1580), cysE (Hsero_1864), cysE (Hsero_2009), cysE (Hsero_2335).
D-Ribose 5-phosphate => 5-Phospho-alpha-D-ribose 1-diphosphate. ATP + D-Ribose 5-phosphate <=> AMP + 5-Phospho-alpha-D-ribose 1-diphosphate (R01049, EC 2.7.6.1). Catalysed by ribose-phosphate pyrophosphokinase: prsA (Hsero_3920).
3-Methyl-2-oxobutanoic acid => alpha-Isopropylmalate. alpha-Isopropylmalate + CoA <=> Acetyl-CoA + 3-Methyl-2-oxobutanoic acid + H2O (R01213, EC 2.3.3.13). Catalysed by 2-isopropylmalate synthase: leuA2 (Hsero_0939), leuA (Hsero_3432).
alpha-Isopropylmalate => (2R,3S)-3-Isopropylmalate. (2R,3S)-3-Isopropylmalate <=> alpha-Isopropylmalate (R10170, EC 4.2.1.33). Catalysed by 3-isopropylmalate/(R)-2-methylmalate dehydratase large subunit: leuC; 3-isopropylmalate/(R)-2-methylmalate dehydratase small subunit: leuD.
(2R,3S)-3-Isopropylmalate => 4-Methyl-2-oxopentanoate. (2R,3S)-3-Isopropylmalate + NAD+ <=> 4-Methyl-2-oxopentanoate + CO2 + NADH + H+ (R10052, EC 1.1.1.85). Catalysed by 3-isopropylmalate dehydrogenase: leuB.
L-Aspartate => L-Asparagine. ATP + L-Aspartate + L-Glutamine + H2O <=> AMP + Diphosphate + L-Asparagine + L-Glutamate (R00578, EC 6.3.5.4). Catalysed by asparagine synthase (glutamine-hydrolysing): asnB (Hsero_2749), asnB (Hsero_4200), asnB (Hsero_4212), asnB (Hsero_4215).
L-Glutamine => L-Glutamate. 2 L-Glutamate + NADP+ <=> L-Glutamine + 2-Oxoglutarate + NADPH + H+ (R00114, EC 1.4.1.13). Catalysed by glutamate synthase (NADPH) large chain: gltB (Hsero_3924); glutamate synthase (NADPH) small chain: gltD (Hsero_3923).
Glycine <=> L-Serine. 5,10-Methylenetetrahydrofolate + Glycine + H2O <=> Tetrahydrofolate + L-Serine (R00945, EC 2.1.2.1). Catalysed by glycine hydroxymethyltransferase: glyA (Hsero_1223).
L-Serine => Pyruvate. L-Serine <=> Pyruvate + Ammonia (R00220, EC 4.3.1.19). Catalysed by threonine dehydratase: tdcB, ilvA.
L-Ornithine => L-Proline. L-Ornithine <=> L-Proline + Ammonia (R00671, EC 4.3.1.12). Catalysed by ornithine cyclodeaminase: Hsero_0061.
2-Oxoglutarate <=> L-Glutamate. L-Alanine + 2-Oxoglutarate <=> Pyruvate + L-Glutamate (R00258, EC 2.6.1.2). Catalysed by alanine-synthesizing transaminase: aspC (Hsero_2093).
(S)-1-Pyrroline-5-carboxylate => L-Proline. L-Proline + NAD+ <=> (S)-1-Pyrroline-5-carboxylate + NADH + H+ (R01248, EC 1.5.1.2). Catalysed by pyrroline-5-carboxylate reductase: proC.
L-Phenylalanine => L-Tyrosine. Tetrahydrobiopterin + L-Phenylalanine + Oxygen <=> Dihydrobiopterin + L-Tyrosine + H2O (R01795, EC 1.14.16.1). Catalysed by phenylalanine-4-hydroxylase: phhA (Hsero_4280).
O-Acetyl-L-serine => S-Sulfo-L-cysteine. O-Acetyl-L-serine + Thiosulfate <=> S-Sulfo-L-cysteine + Acetate (R03132, EC 2.5.1.144). Catalysed by S-sulfo-L-cysteine synthase (O-acetyl-L-serine-dependent): cysM (Hsero_0982).
L-Histidinol => L-Histidine. L-Histidinol + 2 NAD+ + H2O <=> L-Histidine + 2 NADH + 2 H+ (R01158, EC 1.1.1.23). Catalysed by histidinol dehydrogenase: hisD.
L-Leucine <=> 4-Methyl-2-oxopentanoate. L-Leucine + 2-Oxoglutarate <=> 4-Methyl-2-oxopentanoate + L-Glutamate (R01090, EC 2.6.1.42). Catalysed by branched-chain amino acid aminotransferase: ilvE.

Modules complete in this genome
Valine/isoleucine biosynthesis, pyruvate => valine / 2-oxobutanoate => isoleucine (M00019)
Serine biosynthesis, glycerate-3P => serine (M00020)
Shikimate pathway, phosphoenolpyruvate + erythrose-4P => chorismate (M00022)
Tryptophan biosynthesis, chorismate => tryptophan (M00023)
Phenylalanine biosynthesis, chorismate => phenylpyruvate => phenylalanine (M00024)
Tyrosine biosynthesis, chorismate => HPP => tyrosine (M00025)
Histidine biosynthesis, PRPP => histidine (M00026)
Ornithine biosynthesis, glutamate => ornithine (M00028)
Citrate cycle, first carbon oxidation, oxaloacetate => 2-oxoglutarate (M00010)
Glycolysis, core module involving three-carbon compounds (M00002)
PRPP biosynthesis, ribose-5P => PRPP (M00005)
Pentose phosphate pathway, non-oxidative phase, fructose-6P => ribose-5P (M00007)
Proline biosynthesis, glutamate => proline (M00015)
Lysine biosynthesis, succinyl-DAP pathway, aspartate => lysine (M00016)
Threonine biosynthesis, aspartate => homoserine => threonine (M00018)
Isoleucine biosynthesis, threonine => 2-oxobutanoate => isoleucine (M00570)
Leucine biosynthesis, 2-oxoisovalerate => 2-oxoisocaproate (M00432)
Arginine biosynthesis, ornithine => arginine (M00844)
